biotin biosynthesis from 8-amino-7-oxononanoate I in an organism or community that the file does not name
Subsystem of IAI1 (AuReMe/MeneVal), a genome-scale metabolic model of an organism or community that the file does not name. It holds 4 reactions and 4 genes.

1. 7,8-diaminopelargonic acid synthase, PLP-dependent (DAPASYN-RXN)
   S-adenosyl-L-methionine + (8S)-8-amino-7-oxononanoate <-> S-adenosyl-4-methylsulfanyl-2-oxobutanoate + (7R,8S)-diaminononanoate  (cytosol)
   Genes: ECIAI1_0809

2. dethiobiotin synthetase (DETHIOBIOTIN-SYN-RXN)
   (7R,8S)-diaminononanoate + CO2 + ATP -> dethiobiotin + phosphate + ADP + 3 H+  (cytosol)
   Genes: (ECIAI1_0813) or (ECIAI1_1643)

3. biotin synthase (RXN-17472)
   S-adenosyl-L-methionine + H+ + a sulfurated + dethiobiotin + 2 a reduced [2Fe-2S] ferredoxin -> an unsulfurated + 4,5-secobiotin + 5'-deoxyadenosine + L-methionine + 2 an oxidized [2Fe-2S] ferredoxin  (cytosol)
   Genes: ECIAI1_0810

4. biotin synthase (RXN-17473)
   4,5-secobiotin + S-adenosyl-L-methionine -> biotin + 5'-deoxyadenosine + L-methionine + H+  (cytosol)
   Genes: ECIAI1_0810